Glyoxylate Metabolism in Xanthomonas massiliensis SN8
Subsystem of EMBL GEMs Xanthomonas massiliensis SN8, a genome-scale metabolic model of Xanthomonas massiliensis SN8. It holds 3 reactions and 3 genes.
The model file names no subsystems; reactions are grouped by the subsystem or pathway that their identifiers have in BiGG, VMH, KEGG or MetaCyc, so a group may be only a fragment of its pathway.

- ATP + (R)-Glycerate → 3-Phospho-D-glycerate + ADP + H+ in the cytosol. Glycerate kinase (EC 2.7.1.31), encoded by WP_066098797.1.
- Glyoxylate + H+ + NADH → Glycolate + NAD+ in the cytosol. Glycolate dehydrogenase (NAD) (EC 1.1.1.79), encoded by WP_066096725.1 or WP_066097760.1.
- Glyoxylate + H+ + NADPH → Glycolate + NADP+ in the cytosol. Glycolate dehydrogenase (NADP) (EC 1.1.1.79), encoded by WP_066096725.1.

Genes: WP_066098797.1, WP_066096725.1, WP_066097760.1